Methionine and cysteine metabolism in Escherichia coli DEC15C
Subsystem of AGORA2 Escherichia coli DEC15C, a genome-scale metabolic model of Escherichia coli DEC15C, version 2.01. It holds 29 reactions and 42 genes.

reaction | equation | compartment | EC | gene rule | PMID
homoserine O-succinyltransferase | L-homoserine + Succinyl-CoA → CoA + O-Succinyl-L-homoserine | cytosol | 2.3.1.46 | 868208.3.4557.peg | -
O-succinylhomoserine lyase reversible | L-cysteine + O-Succinyl-L-homoserine ⇌ L-cystathionine + H+ + Succinate | cytosol | 4.2.99.9 | WP_001352864.1 or BE64_RS03100 | -
cystathionine b-lyase | L-cystathionine + H2O → L-homocysteine + Ammonium + Pyruvate | cytosol | 4.4.1.8 | 868208.3.3403_18.peg | -
Cystathionine Beta-Synthase | L-homocysteine + L-serine → L-cystathionine + H2O | cytosol | 4.2.1.22 | 868208.3.2728_5.peg or 868208.3.2735_7.peg | -
Methionine Synthase | 5-Methyltetrahydrofolate + L-homocysteine → H+ + L-methionine + 5,6,7,8-Tetrahydrofolate | cytosol | 2.1.1.13 | 868208.3.4564.peg | -
Methionine Adenosyltransferase | ATP + H2O + L-methionine → S-Adenosyl-L-methionine + phosphate + Diphosphate | cytosol | 2.5.1.6 | BE64_RS27995 or BE64_RS08585 | -
Methyltransferase | 5 Methyltetrahydropteroyltri L glutamate + S-Adenosyl-L-homocysteine + H+ ⇌ S-Adenosyl-L-methionine + Tetrahydropteroyltri L glutamate | cytosol | 2.1.1.- | WP_000153974.1 or BE64_RS03870 | -
S-adenosyl-L-methionine:(S)-coclaurine-N-methyltransferase | S-Adenosyl-L-methionine + (S)-Coclaurine ⇌ S-Adenosyl-L-homocysteine + H+ + (S)-N-Methylcoclaurine | cytosol | - | WP_001286567.1 or BE64_RS16125 | -
S-adenosylhomocysteine nucleosidase reversible | S-Adenosyl-L-homocysteine + H2O ⇌ Adenine + S-Ribosyl-L-homocysteine | cytosol | 3.2.2.9 | BE64_RS23430 and BE64_RS23430 | -
S-ribosylhomocysteine cleavage enzyme | S-Ribosyl-L-homocysteine → 4,5-dihydroxy-2,3-pentanedione + L-homocysteine | cytosol | 4.4.1.21 | BE64_RS09870 or WP_001130211.1 | -
5 methyltetrahydropteroyltriglutamate homocysteine S methyltransferase | 5 Methyltetrahydropteroyltri L glutamate + L-homocysteine → L-methionine + Tetrahydropteroyltri L glutamate | cytosol | 2.1.1.14 | 868208.3.4329_18.peg | -
methionine g lyase | H2O + L-methionine → 2-Oxobutanoate + Methanethiol + Ammonium | cytosol | 4.4.1.11 | BE64_RS13505 | -
O-succinylhomoserine lyase (elimination), reversible | H2O + O-Succinyl-L-homoserine ⇌ 2-Oxobutanoate + H+ + Ammonium + Succinate | cytosol | 4.2.99.9 | WP_001352864.1 or BE64_RS03100 | -
L-methionine methanethiol-lyase | L-methionine ⇌ 2-Aminobut-2-enoate + Methanethiol | cytosol | - | BE64_RS13505 | -
L-methionine-S-oxide reductase, reversible | L-Methionine Sulfoxide + Reduced thioredoxin ⇌ H2O + L-methionine + Oxidized thioredoxin | cytosol | 1.8.4.13, 1.8.4.14 | BE64_RS01620 | -
cysteine synthase (Thiosulfate) | O-Acetyl-L-serine + Reduced thioredoxin + thiosulfate(2-) ⇌ Acetate + L-cysteine + H+ + Sulfite + Oxidized thioredoxin | cytosol | 2.5.1.47 | BE64_RS11220 | -
Cysteine Desulfhydrase | L-cysteine + H2O → Hydrogen sulfide + Ammonium + Pyruvate | cytosol | 4.4.1.1 | WP_000763931.1 or BE64_RS08180 | -
cysteine synthase | O-Acetyl-L-serine + Hydrogen sulfide → Acetate + L-cysteine + H+ | cytosol | 2.5.1.47 | 868208.3.2728_5.peg or 868208.3.2735_7.peg | -
Cysteine Transaminase | 2-Oxoglutarate + L-cysteine ⇌ L-glutamate + 3-mercaptopyruvate | cytosol | 2.6.1.1, 2.6.1.3 | WP_000612044.1 | -
2-keto-4-methylthiobutyrate transamination | 2-keto-4-methylthiobutyrate + L-glutamate → 2-Oxoglutarate + L-methionine | cytosol | 2.6.1.5, 2.6.1.57 | BE64_RS21625 | -
3-Mercaptopyruvate:Cyanide Sulfurtransferase | 3-mercaptopyruvate + Sulfite → Pyruvate + thiosulfate(2-) | cytosol | 2.8.1.2 | WP_000951213.1 or BE64_RS20795 | -
3-sulfolactate bisulfite-lyase | 3-Sulfolactate ⇌ H+ + Pyruvate + Sulfite | cytosol | - | WP_001237796.1 or BE64_RS15340 | -
3-Mercaptolactate:NAD+ Oxidoreductase | 3-Mercaptolactate + NAD+ ⇌ H+ + 3-mercaptopyruvate + NADH | cytosol | 1.1.1.27 | BE64_RS05290 | -
3-Mercaptopyruvate Sulfurtransferase | hydrogen cyanide + 3-mercaptopyruvate → H+ + Pyruvate + thiocyanate | cytosol | 2.8.1.2 | WP_000951213.1 or BE64_RS20795 | -
O-Acetyl-L-homoserine succinate-lyase (adding cysteine) | O-Acetyl-L-homoserine + L-cysteine → Acetate + L-cystathionine + H+ | cytosol | 2.5.1.48 | 868208.3.4491.peg | -
S-adenosyl-L-methionine:S-adenosyl-L-methionine 3-amino-3-carboxypropyltransferase | 3 S-Adenosyl-L-methionine ⇌ 3 5-Methylthioadenosine + 4 H+ + Nicotianamine | cytosol | - | BE64_RS11220 | -
RE3009C | Phosphoadenosine phosphosulfate + Reduced thioredoxin → 2 H+ + adenosine 3,5-bismonophosphate(4-) + Sulfite + Oxidized thioredoxin | cytosol | - | (BE64_RS09460 and unknown gene) or (WP_000526494.1 or WP_000213028.1 or WP_000534648.1) | -
Serine acetyltransferase (EC 2.3.1.30) | Acetyl-CoA + L-serine → O-Acetyl-L-serine + CoA | cytosol | 2.3.1.30 | 868208.3.165_4.peg or 868208.3.2074_1.peg or 868208.3.4023_1.peg | -
L-Serine Ammonia-Lyase Ec:4.3.1.17 | L-serine → Ammonium + Pyruvate | cytosol | 4.3.1.17 | WP_000624298.1 or WP_000622119.1 or ((BE64_RS09335 or BE64_RS14580 or BE64_RS07685) and (BE64_RS09335 or BE64_RS14580 or BE64_RS07685)) | -